One subsystem of AGORA2 Escherichia coli P0298942 4, a genome-scale metabolic model of Escherichia coli P0298942 4, version 2.01: 77 reactions and 47 genes.

1. 2,3-Cyclic UMP 3-nucleotidohydrolase, EC 3.1.4.16
   2,3-cyclic UMP(1-) + H2O → 3-UMP(2-) + H+  (cytosol)
   Genes: ECP02989424_RS25290
   MetaNetX MNXR34

2. 2,3-Cyclic CMP 3-nucleotidohydrolase, EC 3.1.4.16
   2,3-Cyclic CMP + H2O → 3-cmp + H+  (cytosol)
   Genes: ECP02989424_RS25290
   MetaNetX MNXR35

3. 2,3-Cyclic AMP 3-nucleotidohydrolase, EC 3.1.4.16
   2,3-Cyclic AMP + H2O → 3-AMP(2-) + H+  (cytosol)
   Genes: ECP02989424_RS25290
   MetaNetX MNXR36

4. 2,3-Cyclic GMP 3-nucleotidohydrolase, EC 3.1.4.16
   2,3-Cyclic GMP + H2O → 3-GMP + H+  (cytosol)
   Genes: ECP02989424_RS25290
   MetaNetX MNXR37

5. Adenylate Kinase, EC 2.7.4.3
   AMP + ATP ⇌ 2 ADP  (cytosol)
   Genes: 1125640.3.828_17.peg
   Rhea 12976; KEGG R00127; MetaNetX MNXR95450

6. adenylate kinase (Inorganic triphosphate), EC 2.7.4.3
   AMP + triphosphate(5-) ⇌ ADP + Diphosphate  (cytosol)
   Genes: ECP02989424_RS04235
   MetaNetX MNXR480

7. Adentylate Kinase (GTP), EC 2.7.4.10, 2.7.4.4
   AMP + GTP ⇌ ADP + GDP  (cytosol)
   Genes: 1125640.3.828_17.peg
   MetaNetX MNXR95452

8. Adenylate Cyclase, EC 4.6.1.1
   ATP → 3,5-cyclic AMP(1-) + Diphosphate  (cytosol)
   Genes: (ECP02989424_RS22765 or ECP02989424_RS19150) or (ECP02989424_RS22765 or ECP02989424_RS19150)
   Rhea 15392; KEGG R00089; MetaNetX MNXR95444

9. ADPribose Diphosphatase, EC 3.6.1.13
   ADPribose + H2O → AMP + 2 H+ + alpha-D-Ribose 5-phosphate  (cytosol)
   Genes: ECP02989424_RS19050
   MetaNetX MNXR95480

10. AMP nucleosidase, EC 3.2.2.4
   AMP + H2O → Adenine + alpha-D-Ribose 5-phosphate  (cytosol)
   Genes: ECP02989424_RS13005
   MetaNetX MNXR68363

11. adenine deaminase, EC 3.5.4.2
   Adenine + H2O + H+ → Hypoxanthine + Ammonium  (cytosol)
   Genes: ECP02989424_RS22010
   Rhea 23691; KEGG R01244; MetaNetX MNXR95443

12. hypoxanthine dehydrogenase, EC 1.17.1.4
   H2O + Hypoxanthine + NAD+ → H+ + NADH + Xanthine  (cytosol)
   Genes: ECP02989424_RS03265 or ECP02989424_RS17465 or ECP02989424_RS17470 or ECP02989424_RS17475
   Rhea 24673; KEGG R01768; MetaNetX MNXR100747

13. Purine-Nucleoside Phosphorylase (Xanthosine), EC 2.4.2.-, 2.4.2.1
   phosphate + xanthosine ⇌ alpha-D-Ribose 1-phosphate + Xanthine  (cytosol)
   Genes: ECP02989424_RS26530
   Rhea 27641; KEGG R02297; MetaNetX MNXR103349

14. Purine-Nucleoside Phosphorylase (Adenosine), EC 2.4.2.1
   Adenosine + phosphate ⇌ Adenine + alpha-D-Ribose 1-phosphate  (cytosol)
   Genes: ECP02989424_RS26530
   Rhea 27645; KEGG R01561; MetaNetX MNXR103343

15. Ap4A hydrolase, EC 3.6.1.41
   P(1),P(4)-bis(5-adenosyl) tetraphosphate(4-) + H2O → 2 ADP + 2 H+  (cytosol)
   Genes: ECP02989424_RS02065
   MetaNetX MNXR734

16. 3, 5-Bisphosphate Nucleotidase, EC 3.1.3.7, 3.1.3.97
   H2O + adenosine 3,5-bismonophosphate(4-) → AMP + phosphate  (cytosol)
   Genes: ECP02989424_RS25295
   Rhea 10043; KEGG R00188; MetaNetX MNXR96321

17. ATPcytidine 5-Phosphotransferase, EC 2.7.1.213, 2.7.1.48
   ATP + Cytidine → ADP + CMP + H+  (cytosol)
   Genes: ECP02989424_RS13445
   Rhea 24677; KEGG R00513; MetaNetX MNXR97041

18. cytidine kinase (GTP), EC 2.7.1.213, 2.7.1.48
   Cytidine + GTP → CMP + GDP + H+  (cytosol)
   Genes: ECP02989424_RS13445
   Rhea 28165; KEGG R00517; MetaNetX MNXR97042

19. Cytidylate Kinase (CMP), EC 2.7.4.14, 2.7.4.25
   ATP + CMP ⇌ ADP + CDP  (cytosol)
   Genes: ECP02989424_RS06995
   Rhea 11603; KEGG R00512; MetaNetX MNXR97047

20. adenylate kinase (CTP)
   AMP + CTP ⇌ ADP + CDP  (cytosol)
   Genes: 1125640.3.828_17.peg

21. Nucleoside-Diphosphate Kinase (ATP:CDP), EC 2.7.4.6
   ATP + CDP ⇌ ADP + CTP  (cytosol)
   Genes: ECP02989424_RS15725
   Rhea 25240; KEGG R00570; MetaNetX MNXR101936

22. dCTP deaminase, EC 3.5.4.13
   CTP + H2O + H+ → Ammonium + UTP  (cytosol)
   Genes: ECP02989424_RS13440
   MetaNetX MNXR82167

23. CTP Synthase (NH3), EC 6.3.4.2
   ATP + Ammonium + UTP → ADP + CTP + 2 H+ + phosphate  (cytosol)
   Genes: ECP02989424_RS17025
   Rhea 16600; KEGG R00571; MetaNetX MNXR96944

24. ribonucleoside-triphosphate reductase (CTP), EC 1.17.4.2
   CTP + Reduced thioredoxin → dCTP + H2O + Oxidized thioredoxin  (cytosol)
   Genes: ECP02989424_RS25395
   KEGG R02022; MetaNetX MNXR104076

25. adenylate kinase (dCTP)
   AMP + dCTP ⇌ ADP + dCDP  (cytosol)
   Genes: 1125640.3.828_17.peg

26. Cytidylate Kinase (dCMP), EC 2.7.4.13, 2.7.4.14, 2.7.4.25
   ATP + dCMP ⇌ ADP + dCDP  (cytosol)
   Genes: ECP02989424_RS06995
   Rhea 25097; KEGG R01665; MetaNetX MNXR97053

27. Nucleoside-Diphosphate Kinase (ATP:dCDP), EC 2.7.4.6
   ATP + dCDP ⇌ ADP + dCTP  (cytosol)
   Genes: ECP02989424_RS15725
   Rhea 27681; KEGG R02326; MetaNetX MNXR101939

28. dCTP deaminase, EC 3.5.4.13
   dCTP + H2O + H+ → dUTP + Ammonium  (cytosol)
   Genes: ECP02989424_RS13440
   Rhea 22683; KEGG R02325; MetaNetX MNXR97201

29. adenylate kinase (dUTP)
   AMP + dUTP ⇌ ADP + dUDP  (cytosol)
   Genes: 1125640.3.828_17.peg

30. Nucleoside-Diphosphate Kinase (ATP:dUDP), EC 2.7.4.6
   ATP + dUDP ⇌ ADP + dUTP  (cytosol)
   Genes: ECP02989424_RS15725
   Rhea 28585; KEGG R02331; MetaNetX MNXR101938

31. UTPcytidine 5-phosphotransferase, EC 2.7.1.48
   Cytidine + UTP → CMP + H+ + UDP  (cytosol)
   Genes: ECP02989424_RS13445
   MetaNetX MNXR73672

32. Nucleoside-Diphosphate Kinase (ATP:UDP), EC 2.7.4.6
   ATP + UDP ⇌ ADP + UTP  (cytosol)
   Genes: 1125640.3.3071_16.peg
   Rhea 25101; KEGG R00156; MetaNetX MNXR101935

33. ribonucleoside-triphosphate reductase (UTP), EC 1.17.4.2
   Reduced thioredoxin + UTP → dUTP + H2O + Oxidized thioredoxin  (cytosol)
   Genes: ECP02989424_RS25395
   KEGG R02023; MetaNetX MNXR104079

34. Uridine triphosphate:AMP phosphotransferase, EC 2.7.4.10
   AMP + UTP ⇌ ADP + UDP  (cytosol)
   Genes: 1125640.3.828_17.peg
   MetaNetX MNXR73615

35. Ribonucleoside-Diphosphate Reductase (CDP), EC 1.17.4.1
   CDP + Reduced thioredoxin → dCDP + H2O + Oxidized thioredoxin  (cytosol)
   Genes: ECP02989424_RS14355 or (ECP02989424_RS16460 and ECP02989424_RS16465 and ECP02989424_RS16470) or ECP02989424_RS14350
   KEGG R02024; MetaNetX MNXR104064

36. Deoxyguanylate Kinase (dGMP:ATP), EC 2.7.4.12, 2.7.4.13, 2.7.4.8
   ATP + dGMP ⇌ ADP + dGDP  (cytosol)
   Genes: ECP02989424_RS24480 or ECP02989424_RS21865
   Rhea 12700; KEGG R02090; MetaNetX MNXR97320

37. adenylate kinase (dGTP)
   AMP + dGTP ⇌ ADP + dGDP  (cytosol)
   Genes: 1125640.3.828_17.peg

38. Nucleoside-Diphosphate Kinase (ATP:dGDP), EC 2.7.4.6
   ATP + dGDP ⇌ ADP + dGTP  (cytosol)
   Genes: ECP02989424_RS15725
   Rhea 27693; KEGG R01857; MetaNetX MNXR96118

39. Deoxyuridine Kinase (ATP:Deoxyuridine), EC 2.7.1.145, 2.7.1.21
   ATP + Deoxyuridine → ADP + dUMP + H+  (cytosol)
   Genes: ECP02989424_RS08605
   Rhea 28209; KEGG R02099; MetaNetX MNXR97817

40. Thymidylate Synthase, EC 2.1.1.45
   dUMP + 5,10-Methylenetetrahydrofolate → 7,8-Dihydrofolate + dTMP  (cytosol)
   Genes: 1125640.3.3382_20.peg
   KEGG R02101; MetaNetX MNXR104889

41. DTMP Kinase, EC 2.7.4.12, 2.7.4.13, 2.7.4.9
   ATP + dTMP → ADP + dTDP  (cytosol)
   Genes: ECP02989424_RS07975
   Rhea 13520; KEGG R02094; MetaNetX MNXR97804

42. adenylate kinase (dTTP)
   AMP + dTTP ⇌ ADP + dTDP  (cytosol)
   Genes: 1125640.3.828_17.peg

43. Nucleoside-Diphosphate Kinase (ATP:dTDP), EC 2.7.4.6
   ATP + dTDP ⇌ ADP + dTTP  (cytosol)
   Genes: ECP02989424_RS15725
   Rhea 27685; KEGG R02093; MetaNetX MNXR101937

44. Deoxyuridine Phosphorylase, EC 2.4.2.1, 2.4.2.2, 2.4.2.3, 2.4.2.4
   Deoxyuridine + phosphate ⇌ 2-Deoxy-D-ribose 1-phosphate + uracil  (cytosol)
   Genes: ECP02989424_RS26530
   Rhea 22827; KEGG R02484; MetaNetX MNXR97818

45. guanosine-5-triphosphate,3-diphosphate diphosphatase, EC 3.6.1.40
   Guanosine 3-diphosphate 5-triphosphate + H2O → H+ + phosphate + Guanosine 3,5-bis(diphosphate)  (cytosol)
   Genes: ECP02989424_RS22620
   MetaNetX MNXR69191

46. guanosine-3,5-bis(diphosphate) 3-diphosphatase, EC 3.1.7.2
   H2O + Guanosine 3,5-bis(diphosphate) → GDP + Diphosphate  (cytosol)
   Genes: ECP02989424_RS21875 or ECP02989424_RS17045
   MetaNetX MNXR69771

47. Inosine hydrolase, EC 3.2.2.8
   H2O + Inosine → Hypoxanthine + D-ribose  (cytosol)
   Genes: ECP02989424_RS13960 or ECP02989424_RS01955
   MetaNetX MNXR69281

48. Nucleoside-Diphosphate Kinase (ATP:GDP), EC 2.7.4.6
   ATP + GDP ⇌ ADP + GTP  (cytosol)
   Genes: ECP02989424_RS15725
   Rhea 27689; KEGG R00330; MetaNetX MNXR96119

49. 5-Nucleotidase (dAMP), EC 3.1.3.5, 3.1.3.89
   dAMP(2-) + H2O → 2-deoxyadenosine + phosphate  (cytosol)
   Genes: ECP02989424_RS04265
   Rhea 29374; KEGG R02088; MetaNetX MNXR102036

50. Deoxyadenosine Deaminase, EC 3.5.4.4
   2-deoxyadenosine + H2O + H+ → Deoxyinosine + Ammonium  (cytosol)
   Genes: ECP02989424_RS10780
   Rhea 28193; KEGG R02556; MetaNetX MNXR97076

51. 5-Nucleotidase (AMP), EC 3.1.3.5
   AMP + H2O → Adenosine + phosphate  (cytosol)
   Genes: ECP02989424_RS04265
   Rhea 29378; KEGG R00183; MetaNetX MNXR102037

52. 5-Nucleotidase (dGMP), EC 3.1.3.5, 3.1.3.89
   dGMP + H2O → Deoxyguanosine + phosphate  (cytosol)
   Genes: ECP02989424_RS04265
   Rhea 29382; KEGG R01968; MetaNetX MNXR102038

53. Ribonucleoside-Diphosphate Reductase (ADP), EC 1.17.4.1
   ADP + Reduced thioredoxin → dADP + H2O + Oxidized thioredoxin  (cytosol)
   Genes: ECP02989424_RS14355 or (ECP02989424_RS16465 and ECP02989424_RS16460 and ECP02989424_RS16470) or ECP02989424_RS14350
   KEGG R02017; MetaNetX MNXR104060

54. adenylate kinase (dATP)
   AMP + dATP ⇌ ADP + dADP  (cytosol)
   Genes: 1125640.3.828_17.peg

55. guanylate kinase (GMPdATP), EC 2.7.4.8
   dATP + GMP ⇌ dADP + GDP  (cytosol)
   Genes: ECP02989424_RS24480 or ECP02989424_RS21865
   MetaNetX MNXR69139

56. Nucleoside-Diphosphate Kinase (ATP:dADP), EC 2.7.4.6
   ATP + dADP ⇌ ADP + dATP  (cytosol)
   Genes: ECP02989424_RS15725
   Rhea 27677; KEGG R01137; MetaNetX MNXR101940

57. ATP:AMP Phosphotransferase Ec:2.7.4.11
   ATP + dAMP(2-) ⇌ ADP + dADP  (cytosol)
   Genes: ECP02989424_RS04235
   MetaNetX MNXR68634

58. Ribonucleoside-Diphosphate Reductase (GDP), EC 1.17.4.1
   GDP + Reduced thioredoxin → dGDP + H2O + Oxidized thioredoxin  (cytosol)
   Genes: ECP02989424_RS14355 or (ECP02989424_RS16470 and ECP02989424_RS16460 and ECP02989424_RS16465) or ECP02989424_RS14350
   KEGG R02019; MetaNetX MNXR104062

59. Ribonucleoside-Diphosphate Reductase (UDP), EC 1.17.4.1
   Reduced thioredoxin + UDP → dUDP + H2O + Oxidized thioredoxin  (cytosol)
   Genes: ECP02989424_RS14355 or (ECP02989424_RS16460 and ECP02989424_RS16465 and ECP02989424_RS16470) or ECP02989424_RS14350
   KEGG R02018; MetaNetX MNXR104066

60. ribonucleoside-triphosphate reductase (ATP), EC 1.17.4.2
   ATP + Reduced thioredoxin → dATP + H2O + Oxidized thioredoxin  (cytosol)
   Genes: ECP02989424_RS25395
   KEGG R02014; MetaNetX MNXR104070

61. ribonucleoside-triphosphate reductase (GTP), EC 1.17.4.2
   GTP + Reduced thioredoxin → dGTP + H2O + Oxidized thioredoxin  (cytosol)
   Genes: ECP02989424_RS25395
   KEGG R02020; MetaNetX MNXR104073

62. Sulfate Adenylyltransferase, EC 2.7.7.4
   ATP + H+ + sulfate → 5-adenylyl sulfate(2-) + Diphosphate  (cytosol)
   Genes: 1125640.3.3294_9.peg or 1125640.3.3295_10.peg
   KEGG R00529; MetaNetX MNXR104240

63. Adenylyl-Sulfate Kinase, EC 2.7.1.25
   5-adenylyl sulfate(2-) + ATP → ADP + H+ + Phosphoadenosine phosphosulfate  (cytosol)
   Genes: 1125640.3.3293.peg
   Rhea 24155; KEGG R00509; MetaNetX MNXR95159

64. Thymidine Kinase (ATP:Thymidine), EC 2.7.1.145, 2.7.1.21
   ATP + Thymidine → ADP + dTMP + H+  (cytosol)
   Genes: ECP02989424_RS08605
   KEGG R01567; MetaNetX MNXR104885

65. UMP Kinase, EC 2.7.4.14, 2.7.4.22, 2.7.4.4
   ATP + UMP ⇌ ADP + UDP  (cytosol)
   KEGG R00158; MetaNetX MNXR105118

66. Adenylosuccinate Synthase, EC 6.3.4.4
   L-aspartate + GTP + IMP → N6-(1,2-Dicarboxyethyl)-AMP + GDP + 2 H+ + phosphate  (cytosol)
   Genes: 1125640.3.4905.peg
   Rhea 15756; KEGG R01135; MetaNetX MNXR95495

67. ITPcytidine 5-phosphotransferase, EC 2.7.4.14
   Cytidine + ITP(3-) → CMP + H+ + IDP(3-)  (cytosol)
   Genes: ECP02989424_RS06995
   MetaNetX MNXR73711

68. Nucleoside-Diphosphate Kinase (ATP:IDP), EC 2.7.4.6
   ATP + IDP(3-) ⇌ ADP + ITP(3-)  (cytosol)
   Genes: ECP02989424_RS15725
   Rhea 30350; KEGG R00722; MetaNetX MNXR101941

69. Guanylate Kinase (GMP:ATP), EC 2.7.4.8
   ATP + GMP ⇌ ADP + GDP  (cytosol)
   Genes: ECP02989424_RS21865 or ECP02989424_RS24480
   Rhea 20783; KEGG R00332; MetaNetX MNXR100144

70. GMP Reductase, EC 1.7.1.7
   GMP + 2 H+ + NADPH → IMP + NADP+ + Ammonium  (cytosol)
   Genes: 1125640.3.443.peg
   Rhea 17188; KEGG R01134; MetaNetX MNXR100382

71. IMP Dehydrogenase, EC 1.1.1.205
   H2O + IMP + NAD+ → H+ + NADH + Xanthosine 5-phosphate  (cytosol)
   Genes: 1125640.3.3060_19.peg
   Rhea 11711; KEGG R01130; MetaNetX MNXR100830

72. GMP Synthase, EC 6.3.5.2
   ATP + L-glutamine + H2O + Xanthosine 5-phosphate → AMP + L-glutamate + GMP + 2 H+ + Diphosphate  (cytosol)
   Genes: 1125640.3.3061_17.peg
   Rhea 11683; KEGG R01231; MetaNetX MNXR100384

73. 5-Nucleotidase (GMP), EC 3.1.3.5
   GMP + H2O → Guanosine + phosphate  (cytosol)
   Genes: ECP02989424_RS04265
   Rhea 27717; KEGG R01227; MetaNetX MNXR100381

74. Guanosine ribohydrolase, EC 3.2.2.1
   Guanosine + H2O → Guanine + D-ribose  (cytosol)
   Genes: ECP02989424_RS13960 or ECP02989424_RS01955
   MetaNetX MNXR69180

75. guanosine kinase, EC 2.7.1.73
   ATP + Guanosine → ADP + GMP + H+  (cytosol)
   Genes: ECP02989424_RS04250
   MetaNetX MNXR2817

76. 5-Nucleotidase (XMP), EC 3.1.3.5
   H2O + Xanthosine 5-phosphate → phosphate + xanthosine  (cytosol)
   Genes: ECP02989424_RS04265
   Rhea 28533; KEGG R02719; MetaNetX MNXR102029

77. Xanthosine hydrolase, EC 3.2.2.8
   H2O + xanthosine → D-ribose + Xanthine  (cytosol)
   Genes: ECP02989424_RS13960 or ECP02989424_RS01955
   MetaNetX MNXR70077

Genes: ECP02989424_RS25290, ECP02989424_RS22010, 1125640.3.828_17.peg, ECP02989424_RS04235, ECP02989424_RS22765, ECP02989424_RS19150, ECP02989424_RS19050, 1125640.3.3293.peg, 1125640.3.4905.peg, ECP02989424_RS13005, ECP02989424_RS02065, ECP02989424_RS25295, ECP02989424_RS17025, ECP02989424_RS13445, ECP02989424_RS06995, ECP02989424_RS10780, ECP02989424_RS13440, ECP02989424_RS24480, ECP02989424_RS21865, ECP02989424_RS07975, ECP02989424_RS08605, ECP02989424_RS26530, 1125640.3.443.peg, 1125640.3.3061_17.peg, ECP02989424_RS13960, ECP02989424_RS01955, ECP02989424_RS04250, ECP02989424_RS22620, ECP02989424_RS03265, ECP02989424_RS17465, ECP02989424_RS17470, ECP02989424_RS17475, 1125640.3.3060_19.peg, ECP02989424_RS15725, 1125640.3.3071_16.peg, ECP02989424_RS04265, ECP02989424_RS21875, ECP02989424_RS17045, ECP02989424_RS14355, ECP02989424_RS16465, ECP02989424_RS16460, ECP02989424_RS16470, ECP02989424_RS14350, ECP02989424_RS25395, 1125640.3.3294_9.peg, 1125640.3.3295_10.peg, 1125640.3.3382_20.peg

Subsystem: Nucleotide interconversion